One subsystem of Fischerella-sp-NIES-3754 (paromita98/RECONSTRUCTION-OF-GENOME-SCALE-METABOLIC-MODEL), a genome-scale metabolic model of an organism or community that the file does not name: 3 reactions.

1. rxn04674, EC 2.1.1.163
   S-Adenosyl-L-methionine + Demethylphylloquinone => H+ + S-Adenosyl-homocysteine + Vitamin K1  (cytosol)

2. S-adenosylmethione:2-demthylmenaquinole methyltransferase (menaquinone 8), EC 2.1.1.163
   S-Adenosyl-L-methionine + 2-Demethylmenaquinol 8 => H+ + S-Adenosyl-homocysteine + Menaquinol 8  (cytosol)

3. RXN-9220, EC 2.1.1.163
   S-Adenosyl-L-methionine + 2-[(2E,6E,10E,14E,18E)-3,7,11,15,19,23-hexamethyltetracosa-2,6,10,14,18,22-hexaen-1-yl]naphthalene-1,4-diol => H+ + S-Adenosyl-homocysteine + Menaquinol6  (cytosol)

Subsystem: menaquinol-7 biosynthesis